cl2-3a_transposed_filled_constrained (YahyaFarooqi/AntiGEM): Cell wall
Organism: Bacillus subtilis subsp. subtilis str. 168
9 reactions and 13 genes.
The model file names no subsystems; reactions are grouped by the subsystem or pathway that their identifiers have in BiGG, VMH, KEGG or MetaCyc, so a group may be only a fragment of its pathway.

- 2400 CDPglycerol + Diglucosyl 1 2 diacylglycerol + 2400 UDPglucose → 2400 CMP + 4800 H+ + Lipoteichoic acid n24 linked glucose substituted + 2400 UDP in the cytosol. Lipoteichoic acid synthesis  n24   linked  glucose substituted, no gene assigned. MetaNetX MNXR143188.
- 2400 CDPglycerol + Diglucosyl 1 2 diacylglycerol + 2400 UDP-N-acetyl-D-glucosamine → 2400 CMP + 4800 H+ + Lipoteichoic acid n24 linked N acetyl D glucosamine + 2400 UDP in the cytosol. Lipoteichoic acid synthesis  n24   linked  N acetylglucosamine substituted, no gene assigned. MetaNetX MNXR101086.
- 2400 CDPglycerol + Diglucosyl 1 2 diacylglycerol → 2400 CMP + 2400 H+ + Lipoteichoic acid n24 linked unsubstituted in the cytosol. Lipoteichoic acid synthesis  n24   linked  unsubstituted, no gene assigned. MetaNetX MNXR101088.
- 2400 D-Alanine + 2400 ATP + 2400 CDPglycerol + Diglucosyl 1 2 diacylglycerol + 2400 H2O → 2400 AMP + 2400 CMP + 4800 H+ + Lipoteichoic acid n24 linked D alanine substituted + 2400 Diphosphate in the cytosol. Lipoteichoic acid synthesis  n24   unliked  D alanine substituted, encoded by dltA and dltB and dltC and dltD. MetaNetX MNXR101087.
- Undecaprenyl-diphospho-N-acetylmuramoyl-(N-acetylglucosamine)-L-ala-D-glu-meso-2,6-diaminopimeloyl-D-ala-D-ala → H+ + Peptidoglycan subunit of Bacillus subtilis + Undecaprenyl diphosphate in the cytosol. Peptidoglycan subunit synthesis, no gene assigned. MetaNetX MNXR143307.
- 45 CDPglycerol + UDP-N-acetyl-D-glucosamine + UDP-N-acetyl-D-mannosamine → 45 CMP + Glycerol teichoic acid n45 unlinked unsubstituted + 46 H+ + UDP + UMP in the cytosol. Glycerol teichoic acid  n45   unlinked  unsubstituted, encoded by tagA and tagB and tagF and tagG and tagH and tagO. MetaNetX MNXR143403.
- 30 H2O + 30 UDP N acetyl D galactosamine + 30 UDPglucose → 60 H+ + Minor teichoic acid acetylgalactosamine glucose phosphate n30 + 30 UDP + 30 UMP in the cytosol. Minor teichoic acid synthesis  n30, encoded by ggaA and ggaB. MetaNetX MNXR143409.
- 45 D-Alanine + 45 ATP + 45 CDPglycerol + 45 H2O + UDP-N-acetyl-D-glucosamine + UDP-N-acetyl-D-mannosamine → 45 AMP + 45 CMP + Glycerol teichoic acid n45 unlinked D ala substituted + 91 H+ + 45 Diphosphate + UDP + UMP in the cytosol. Glycerol teichoic acid  n45   unlinked  D ala substituted, encoded by dltA and dltB and dltC and dltD and tagA and tagB and tagF and tagG and tagH and tagO. MetaNetX MNXR143405.
- 45 CDPglycerol + H2O + UDP-N-acetyl-D-glucosamine + UDP-N-acetyl-D-mannosamine + 45 UDPglucose → 45 CMP + Glycerol teichoic acid n45 unlinked glucose substituted + 91 H+ + 46 UDP + UMP in the cytosol. Glycerol teichoic acid  n45   unlinked  glucose substituted, encoded by tagA and tagB and tagE and tagF and tagG and tagH and tagO. MetaNetX MNXR143407.

Genes: dltA, dltB, dltC, dltD, tagA, tagB, tagF, tagG, tagH, tagO, ggaA, ggaB, tagE